Membrane bioenergetics in Trueperella pyogenes 331 TPYO
Subsystem of EMBL GEMs Trueperella pyogenes 331 TPYO, a genome-scale metabolic model of Trueperella pyogenes 331 TPYO. It holds 3 reactions and 3 genes.
The model file names no subsystems; reactions are grouped by the subsystem or pathway that their identifiers have in BiGG, VMH, KEGG or MetaCyc, so a group may be only a fragment of its pathway.

- FMN + H+ + NADPH → NADP+ + Flavin mononucleotide reduced in the cytosol. FMN reductase  NADPH dependent, encoded by WP_048712523.1.
- 2 H+ [cytosol] + 0.5 O2 [cytosol] + Menaquinol 7 [cytosol] → H2O [cytosol] + 2 H+ [extracellular space] + Menaquinone 7 [cytosol]. Menaquinol oxidase  71 protons, no gene assigned.
- H+ + NADH + Menaquinone 7 → NAD+ + Menaquinol 7 in the cytosol. NADH dehydrogenase  Menaquinone 7  no proton, encoded by WP_048711550.1 or WP_048713467.1.

Genes: WP_048712523.1, WP_048711550.1, WP_048713467.1